# Histidine metabolism - Thermomonas sp. XSG
KEGG pathway thex00340
Organism: Thermomonas sp. XSG (Prokaryotes > Bacteria > other Gammaproteobacteria > Thermomonas)
Derived from the reference map by orthology, which does not show that the pathway is active here.
Only part of this genome's gene assignments is listed here.
Class: Metabolism > Amino acid metabolism

[Histidine biosynthesis, PRPP => histidine (module M00026, complete in this genome)]
Step 1: 5-Phospho-alpha-D-ribose 1-diphosphate <=> 1-(5-Phospho-D-ribosyl)-ATP. Reaction R01071.
Step 2: 1-(5-Phospho-D-ribosyl)-ATP => Phosphoribosyl-AMP. Reaction R04035.
Step 3: Phosphoribosyl-AMP => 5-(5-Phospho-D-ribosylaminoformimino)-1-(5-phosphoribosyl)-imidazole-4-carboxamide. Reaction R04037.
Step 4: 5-(5-Phospho-D-ribosylaminoformimino)-1-(5-phosphoribosyl)-imidazole-4-carboxamide <=> N-(5'-Phospho-D-1'-ribulosylformimino)-5-amino-1-(5''-phospho-D-ribosyl)-4-imidazolecarboxamide (R04640, EC 5.3.1.16). Catalysed by phosphoribosylformimino-5-aminoimidazole carboxamide ribotide isomerase: hisA (ICG51_002581).
Step 5: N-(5'-Phospho-D-1'-ribulosylformimino)-5-amino-1-(5''-phospho-D-ribosyl)-4-imidazolecarboxamide => D-erythro-1-(Imidazol-4-yl)glycerol 3-phosphate. N-(5'-Phospho-D-1'-ribulosylformimino)-5-amino-1-(5''-phospho-D-ribosyl)-4-imidazolecarboxamide + L-Glutamine <=> D-erythro-1-(Imidazol-4-yl)glycerol 3-phosphate + 1-(5'-Phosphoribosyl)-5-amino-4-imidazolecarboxamide + L-Glutamate (R04558, EC 4.3.2.10). Catalysed by imidazole glycerol-phosphate synthase subunit HisF: hisF (ICG51_002582); imidazole glycerol-phosphate synthase subunit HisH: hisH (ICG51_002580).
Step 6: D-erythro-1-(Imidazol-4-yl)glycerol 3-phosphate => 3-(Imidazol-4-yl)-2-oxopropyl phosphate. D-erythro-1-(Imidazol-4-yl)glycerol 3-phosphate <=> 3-(Imidazol-4-yl)-2-oxopropyl phosphate + H2O (R03457, EC 4.2.1.19). Catalysed by imidazoleglycerol-phosphate dehydratase / histidinol-phosphatase: hisB (ICG51_002579).
Step 7: 3-(Imidazol-4-yl)-2-oxopropyl phosphate <=> L-Histidinol phosphate. Reaction R03243.
Step 8: L-Histidinol phosphate => L-Histidinol. L-Histidinol phosphate + H2O <=> L-Histidinol + Orthophosphate (R03013, EC 3.1.3.15). Catalysed by imidazoleglycerol-phosphate dehydratase / histidinol-phosphatase: hisB.
Step 9: L-Histidinol => L-Histidinal. L-Histidinol + NAD+ <=> L-Histidinal + NADH + H+ (R03012, EC 1.1.1.23). Catalysed by histidinol dehydrogenase: hisD (ICG51_002577).
Step 10: L-Histidinal => L-Histidine. L-Histidinal + H2O + NAD+ <=> L-Histidine + NADH + H+ (R01163, EC 1.1.1.23). Catalysed by histidinol dehydrogenase: hisD.

[Further reactions]
- Urocanate => 4-Imidazolone-5-propanoate. 4-Imidazolone-5-propanoate <=> Urocanate + H2O (R02914, EC 4.2.1.49). Catalysed by urocanate hydratase: hutU (ICG51_000742).

[Modules complete in this genome]
- Histidine biosynthesis, PRPP => histidine (M00026)
- Histidine degradation, histidine => N-formiminoglutamate => glutamate (M00045)
